Methionine Metabolism in Anaerovorax odorimutans DSM 5092
Subsystem of EMBL GEMs Anaerovorax odorimutans DSM 5092, a genome-scale metabolic model of Anaerovorax odorimutans DSM 5092. It holds 12 reactions and 8 genes.
The model file names no subsystems; reactions are grouped by the subsystem or pathway that their identifiers have in BiGG, VMH, KEGG or MetaCyc, so a group may be only a fragment of its pathway.

- S-Adenosyl-L-homocysteine + H2O ⇌ Adenosine + L-Homocysteine in the cytosol. Adenosylhomocysteinase (EC 3.3.1.1), encoded by WP_027399203.1.
- 5-Methyltetrahydrofolate + L-Homocysteine → H+ + L-Methionine + 5,6,7,8-Tetrahydrofolate in the cytosol. Methionine synthase (EC 2.1.1.13), encoded by WP_027399654.1 or WP_027400444.1.
- ATP + H2O + L-Methionine → S-Adenosyl-L-methionine + Phosphate + Diphosphate in the cytosol. Methionine adenosyltransferase (EC 2.5.1.6), encoded by WP_027400049.1.
- H2O + L-Methionine → 2-Oxobutanoate + Ammonium + Methanethiol in the cytosol. Methionine g lyase (EC 4.4.1.11), encoded by WP_037372281.1.
- Hydrogen peroxide + L-Methionine → H2O + L-Methionine Sulfoxide in the cytosol. Methionine oxidation (spontaneous), spontaneous (no gene).
- L-Methionine Sulfoxide + Reduced thioredoxin → H2O + L-Methionine + Oxidized thioredoxin in the cytosol. L-methionine-S-oxide reductase (EC 1.8.4.14), encoded by WP_027399112.1.
- Hydrogen peroxide + L-Methionine → H2O + L-methionine-R-sulfoxide in the cytosol. Methionine oxidation 2 (spontaneous), spontaneous (no gene).
- L-methionine-R-sulfoxide + Reduced thioredoxin → H2O + L-Methionine + Oxidized thioredoxin in the cytosol. L-methionine-R-sulfoxide reductase (EC 1.8.4.14), encoded by WP_027399112.1.
- 5-Methyltetrahydrofolate + L-Homocysteine → L-Methionine + 5,6,7,8-Tetrahydrofolate in the cytosol. METS (EC 2.1.1.13), encoded by WP_027399654.1.
- Acetyl-CoA + L-Homoserine ⇌ CoA + O Acetyl L homoserine in the cytosol. Homoserine O trans acetylase (EC 2.3.1.31), encoded by WP_027399302.1.
- Hydrogen sulfide + O Acetyl L homoserine → Acetate + H+ + L-Homocysteine in the cytosol. O acetylhomoserine  thiol  lyase (EC 2.5.1.49), encoded by WP_027398160.1.
- L-Homoserine + Succinyl-CoA → CoA + O-Succinyl-L-homoserine in the cytosol. Homoserine O-succinyltransferase (EC 2.3.1.46), encoded by WP_027399302.1.

Genes: WP_027399203.1, WP_027398160.1, WP_027399302.1, WP_027400049.1, WP_037372281.1, WP_027399654.1, WP_027400444.1, WP_027399112.1